Pathway: Metabolic pathways - Aminobacter niigataensis (part 7 of 9)
KEGG pathway anj01100
Organism: Aminobacter niigataensis (Prokaryotes > Bacteria > Alphaproteobacteria > Aminobacter)
Projected from a reference pathway through KEGG orthologs, so not all of it need apply to this organism.

Further reactions
* Glyoxylate <=> Glycolate. Glycolate + NAD+ <=> Glyoxylate + NADH + H+ (R00717, EC 1.1.1.26). Catalysed by glyoxylate reductase: gyaR.
* 2-Oxoglutarate <=> Succinyl-CoA. 2-Oxoglutarate + CoA + NAD+ <=> Succinyl-CoA + CO2 + NADH + H+ (R08549, EC 1.2.1.105). Catalysed by 2-oxoglutarate dehydrogenase E1 component: sucA; dihydrolipoyl dehydrogenase: lpd, lpdA; 2-oxoglutarate dehydrogenase E2 component (dihydrolipoamide succinyltransferase): sucB.
* D-Glutamate <=> D-Glutamine. D-Glutamine + H2O <=> D-Glutamate + Ammonia (R01579, EC 3.5.1.2). Catalysed by glutaminase: glsA; phosphoribosylformylglycinamidine synthase subunit PurQ / glutaminase: purQ.
* L-Glutamine <=> D-Glutamine (R00579, EC 5.1.1.10). Catalysed by amino-acid racemase: ygeA.
* 5'-Methylthioadenosine <=> 5'-S-Methyl-5'-thioinosine. 5'-Methylthioadenosine + H2O <=> 5'-S-Methyl-5'-thioinosine + Ammonia (R09660, EC 3.5.4.31). Catalysed by 5-methylthioadenosine/S-adenosylhomocysteine deaminase: AMD1_3651.
* Succinate semialdehyde <=> 2,4-Dihydroxyhept-2-enedioate. Succinate semialdehyde + Pyruvate <=> 2,4-Dihydroxyhept-2-enedioate (R01647, EC 4.1.2.52). Catalysed by 4-hydroxy-2-oxoheptanedioate aldolase: rhmA (AMD1_3000).
* 2-Hydroxy-6-oxoocta-2,4,7-trienoate <=> 3-Vinylcatechol. 3-Vinylcatechol + Oxygen <=> 2-Hydroxy-6-oxoocta-2,4,7-trienoate (R05404, EC 1.13.11.2). Catalysed by catechol 2,3-dioxygenase: AMD1_2985.
* 2-Methylpropanoyl-CoA <=> 2-Methylprop-2-enoyl-CoA. 2-Methylpropanoyl-CoA + Acceptor <=> 2-Methylprop-2-enoyl-CoA + Reduced acceptor (R02661, EC 1.3.8.7). Catalysed by acyl-CoA dehydrogenase: bbsG, AMD1_1890.
* 2-Methylprop-2-enoyl-CoA <=> (S)-3-Hydroxyisobutyryl-CoA. 2-Methylprop-2-enoyl-CoA + H2O <=> (S)-3-Hydroxyisobutyryl-CoA (R04224, EC 4.2.1.17). Catalysed by enoyl-CoA hydratase: fadB; 3-hydroxyacyl-CoA dehydrogenase / enoyl-CoA hydratase / 3-hydroxybutyryl-CoA epimerase: AMD1_4939.
* (S)-3-Hydroxyisobutyrate <=> (S)-Methylmalonate semialdehyde. (S)-3-Hydroxyisobutyrate + NAD+ <=> (S)-Methylmalonate semialdehyde + NADH + H+ (R05066, EC 1.1.1.31). Catalysed by 3-hydroxyisobutyrate dehydrogenase: AMD1_2382, mmsB (AMD1_2943).
* (S)-Methylmalonate semialdehyde <=> Propanoyl-CoA. (S)-Methylmalonate semialdehyde + CoA + NAD+ <=> Propanoyl-CoA + CO2 + NADH + H+ (R00935, EC 1.2.1.27). Catalysed by malonate-semialdehyde dehydrogenase (acetylating) / methylmalonate-semialdehyde dehydrogenase: bauC.
* (S)-Methylmalonate semialdehyde <=> Methylmalonate. (S)-Methylmalonate semialdehyde + NAD+ + H2O <=> Methylmalonate + NADH + H+ (R03869, EC 1.2.1.3). Catalysed by aldehyde dehydrogenase (NAD+): aldA, dhaS, ald.
* (S)-Methylmalonate semialdehyde <=> L-3-Aminoisobutanoate. L-Alanine + (S)-Methylmalonate semialdehyde <=> Pyruvate + L-3-Aminoisobutanoate (R04187, EC 2.6.1.18). Catalysed by beta-alanine--pyruvate transaminase: bauA.
* 2-Methylpropanoyl-CoA <=> [Dihydrolipoyllysine-residue (2-methylpropanoyl)transferase] S-(2-methylpropanoyl)dihydrolipoyllysine. 2-Methylpropanoyl-CoA + Enzyme N6-(dihydrolipoyl)lysine <=> CoA + [Dihydrolipoyllysine-residue (2-methylpropanoyl)transferase] S-(2-methylpropanoyl)dihydrolipoyllysine (R02662, EC 2.3.1.168). Catalysed by 2-oxoisovalerate dehydrogenase E2 component (dihydrolipoyl transacylase): bkdB.
* D-Phenylalanine <=> Phenylpyruvate. D-Phenylalanine + H2O + Quinone <=> Phenylpyruvate + Ammonia + Hydroquinone (R01374, EC 1.4.5.1). Catalysed by D-amino-acid dehydrogenase: dadA (AMD1_0487), AMD1_1287, dadA (AMD1_1315), dadA (AMD1_4826), dadA (AMD1_PA0001).
* Phenylpyruvate <=> 2-Hydroxyphenylacetate. Phenylpyruvate + Oxygen <=> 2-Hydroxyphenylacetate + CO2 (R01372, EC 1.13.11.27). Catalysed by 4-hydroxyphenylpyruvate dioxygenase: vllY.
* D-Phenylalanine <=> Phenylpyruvate. D-Phenylalanine + 2-Oxoglutarate <=> Phenylpyruvate + D-Glutamate (R01582, EC 2.6.1.21). Catalysed by D-alanine transaminase: dat.
* 2-Phenylacetamide <=> Phenylacetic acid. 2-Phenylacetamide + H2O <=> Phenylacetic acid + Ammonia (R02540, EC 3.5.1.4). Catalysed by amidase: AMD1_2055, gatA (AMD1_PA0320).
* 3-Fumarylpyruvate <=> Fumarate + Pyruvate. 3-Fumarylpyruvate + H2O <=> Fumarate + Pyruvate (R01085, EC 3.7.1.20). Catalysed by fumarylpyruvate hydrolase: nagK (AMD1_3009), AMD1_3657.
* L-Phenylalanine <=> 2-Phenylacetamide. L-Phenylalanine + Oxygen <=> 2-Phenylacetamide + CO2 (R00698, EC 1.11.1.21). Catalysed by catalase-peroxidase: katG (AMD1_4637).
* L-Phenylalanine <=> Phenethylamine. L-Phenylalanine <=> Phenethylamine + CO2 (R00699, EC 4.1.1.28). Catalysed by aromatic-L-amino-acid/L-tryptophan decarboxylase: AMD1_3380.
* L-Phenylalanine <=> L-Tyrosine. Tetrahydrobiopterin + L-Phenylalanine + Oxygen <=> Dihydrobiopterin + L-Tyrosine + H2O (R01795, EC 1.14.16.1). Catalysed by phenylalanine-4-hydroxylase: phhA (AMD1_5096).
* 4-Hydroxyphenylacetate <=> 3,4-Dihydroxyphenylacetate. 4-Hydroxyphenylacetate + Oxygen + NADH + H+ <=> 3,4-Dihydroxyphenylacetate + NAD+ + H2O (R02698, EC 1.14.14.9). Catalysed by 4-hydroxyphenylacetate 3-monooxygenase: AMD1_PA0089.
* Ferulate <=> Feruloyl-CoA. Ferulate + CoA + ATP <=> Feruloyl-CoA + Products of ATP breakdown (R05744, EC 6.2.1.34). Catalysed by trans-feruloyl-CoA synthase: aas (AMD1_PA0127).
* 4-Coumaryl alcohol <=> p-Hydroxyphenyl lignin (R04007, EC 1.11.1.21). Catalysed by catalase-peroxidase: katG.
* Coniferyl alcohol <=> Guaiacyl lignin (R02596, EC 1.11.1.21). Catalysed by catalase-peroxidase: katG.
* Sinapyl alcohol <=> Syringyl lignin (R03919, EC 1.11.1.21). Catalysed by catalase-peroxidase: katG.
* Itaconate <=> Itaconyl-CoA. ATP + Itaconate + CoA <=> ADP + Orthophosphate + Itaconyl-CoA (R02404, EC 6.2.1.5). Catalysed by succinyl-CoA synthetase alpha subunit: sucD; succinyl-CoA synthetase beta subunit: sucC.
* Glycerone phosphate <=> Methylglyoxal. Glycerone phosphate <=> Methylglyoxal + Orthophosphate (R01016, EC 4.2.3.3). Catalysed by methylglyoxal synthase: mgsA (AMD1_0724).
* 2-Deoxy-5-keto-D-gluconic acid 6-phosphate <=> 2-Deoxy-5-keto-D-gluconic acid. 2-Deoxy-5-keto-D-gluconic acid + ATP <=> 2-Deoxy-5-keto-D-gluconic acid 6-phosphate + ADP (R05661, EC 2.7.1.92). Catalysed by 5-dehydro-2-deoxygluconokinase: AMD1_2138.
* D-Fructose 6-phosphate <=> D-Fructose 1,6-bisphosphate. Diphosphate + D-Fructose 6-phosphate <=> Orthophosphate + D-Fructose 1,6-bisphosphate (R00764, EC 2.7.1.90). Catalysed by ATP-dependent phosphofructokinase / diphosphate-dependent phosphofructokinase: pfp.
* D-Ribulose 5-phosphate <=> D-Ribulose. ATP + D-Ribulose <=> ADP + D-Ribulose 5-phosphate (R01526, EC 2.7.1.47). Catalysed by D-ribulokinase: araB (AMD1_0187); D-ribulokinase: PSK (AMD1_PA0235).
* GTP <=> GMP. GTP + H2O <=> GMP + Diphosphate (R00426, EC 3.6.1.9). Catalysed by nucleoside triphosphate diphosphatase: mazG.
* GTP <=> Guanosine 3'-diphosphate 5'-triphosphate. ATP + GTP <=> AMP + Guanosine 3'-diphosphate 5'-triphosphate (R00429, EC 2.7.6.5). Catalysed by GTP diphosphokinase / guanosine-3',5'-bis(diphosphate) 3'-diphosphatase: rsh (AMD1_4329).
* Guanosine 3'-diphosphate 5'-triphosphate <=> Guanosine 3',5'-bis(diphosphate). Guanosine 3'-diphosphate 5'-triphosphate + H2O <=> Guanosine 3',5'-bis(diphosphate) + Orthophosphate (R03409, EC 3.6.1.11, 3.6.1.40). Catalysed by exopolyphosphatase / guanosine-5'-triphosphate,3'-diphosphate pyrophosphatase: AMD1_4007, AMD1_4160.
* Guanosine 3',5'-bis(diphosphate) <=> GDP. Guanosine 3',5'-bis(diphosphate) + H2O <=> GDP + Diphosphate (R00336, EC 3.1.7.2). Catalysed by GTP diphosphokinase / guanosine-3',5'-bis(diphosphate) 3'-diphosphatase: rsh.
* GDP <=> GTP. GTP + Pyruvate <=> GDP + Phosphoenolpyruvate (R00430, EC 2.7.1.40). Catalysed by pyruvate kinase: pyk.
* GTP <=> 3',5'-Cyclic GMP. GTP <=> 3',5'-Cyclic GMP + Diphosphate (R00434, EC 4.6.1.1). Catalysed by adenylate cyclase: hilA (AMD1_2768).
* Guanine <=> GMP. GMP + Diphosphate <=> Guanine + 5-Phospho-alpha-D-ribose 1-diphosphate (R01229, EC 2.4.2.22, 2.4.2.8). Catalysed by hypoxanthine phosphoribosyltransferase: hprT (AMD1_1723); xanthine phosphoribosyltransferase: gpt (AMD1_3832).
* Xanthine <=> Xanthosine 5'-phosphate. Xanthosine 5'-phosphate + Diphosphate <=> Xanthine + 5-Phospho-alpha-D-ribose 1-diphosphate (R02142, EC 2.4.2.22, 2.4.2.8). Catalysed by hypoxanthine phosphoribosyltransferase: hprT; xanthine phosphoribosyltransferase: gpt.
* Xanthosine 5'-phosphate <=> Xanthosine. Xanthosine 5'-phosphate + H2O <=> Xanthosine + Orthophosphate (R02719, EC 3.1.3.5). Catalysed by 5'/3'-nucleotidase: surE; 5'-nucleotidase / UDP-sugar diphosphatase: AMD1_2031.
* Xanthosine <=> Xanthine. Xanthosine + Orthophosphate <=> Xanthine + alpha-D-Ribose 1-phosphate (R02297, EC 2.4.2.1). Catalysed by purine-nucleoside phosphorylase: punA; purine-nucleoside phosphorylase: deoD.
* dGTP <=> dGMP. dGTP + H2O <=> dGMP + Diphosphate (R01855, EC 3.6.1.-). Catalysed by XTP/dITP diphosphohydrolase: AMD1_0105.
* dGTP <=> Deoxyguanosine. dGTP + H2O <=> Deoxyguanosine + Triphosphate (R01856, EC 3.1.5.1). Catalysed by dGTPase: AMD1_3695.
* Deoxyguanosine <=> dGMP. dGMP + H2O <=> Deoxyguanosine + Orthophosphate (R01968, EC 3.1.3.5, 3.1.3.89). Catalysed by 5'/3'-nucleotidase: surE; 5'-nucleotidase: AMD1_4280; 5'-nucleotidase / UDP-sugar diphosphatase: AMD1_2031.
* Deoxyguanosine <=> Guanine. Deoxyguanosine + Orthophosphate <=> Guanine + 2-Deoxy-D-ribose 1-phosphate (R01969, EC 2.4.2.1). Catalysed by purine-nucleoside phosphorylase: punA; purine-nucleoside phosphorylase: deoD.
* Dihydrofolate <=> Folate. Dihydrofolate + NAD+ <=> Folate + NADH + H+ (R02235, EC 1.5.1.3). Catalysed by dihydrofolate reductase: dhfrIII.
* Folate <=> Tetrahydrofolate. Tetrahydrofolate + 2 NAD+ <=> Folate + 2 NADH + 2 H+ (R00937, EC 1.5.1.3). Catalysed by dihydrofolate reductase: dhfrIII.
* Folinic acid <=> 5,10-Methenyltetrahydrofolate. ATP + Folinic acid + H+ <=> ADP + Orthophosphate + 5,10-Methenyltetrahydrofolate (R02301, EC 6.3.3.2). Catalysed by 5-formyltetrahydrofolate cyclo-ligase: AMD1_1446, AMD1_PA0140.
* Tetrahydrofolate <=> 10-Formyltetrahydrofolate. L-Methionyl-tRNA + 10-Formyltetrahydrofolate <=> Tetrahydrofolate + N-Formylmethionyl-tRNA (R03940, EC 2.1.2.9). Catalysed by methionyl-tRNA formyltransferase: AMD1_1145, fmt (AMD1_5108).
* Tetrahydrofolate <=> 5,10-Methenyltetrahydrofolate. 5'-Phosphoribosylglycinamide + 5,10-Methenyltetrahydrofolate + H2O <=> 5'-Phosphoribosyl-N-formylglycinamide + Tetrahydrofolate (R04326, EC 2.1.2.2). Catalysed by phosphoribosylglycinamide formyltransferase 1: purN.
* Folate <=> Tetrahydrofolate. Tetrahydrofolate + 2 NADP+ <=> Folate + 2 NADPH + 2 H+ (R00940, EC 1.5.1.3). Catalysed by dihydrofolate reductase: dhfrIII.
* Dihydrofolate <=> Folate. Dihydrofolate + NADP+ <=> Folate + NADPH + H+ (R02236, EC 1.5.1.3). Catalysed by dihydrofolate reductase: dhfrIII.
* L-Methionine <=> Methanethiol. O-Acetyl-L-homoserine + Methanethiol <=> L-Methionine + Acetate (R00651, EC 2.5.1.49). Catalysed by O-acetylhomoserine (thiol)-lyase: metY (AMD1_3931).
* Thiosulfate <=> Sulfite. Thiosulfate + Cyanide ion <=> Sulfite + Thiocyanate (R01931, EC 2.8.1.1). Catalysed by thiosulfate/3-mercaptopyruvate sulfurtransferase: cysA, sseA.
* AMP <=> Adenine. AMP + H2O <=> Adenine + D-Ribose 5-phosphate (R00182, EC 3.2.2.4). Catalysed by AMP nucleosidase: amn (AMD1_4364).
* Adenosine <=> Adenine. Adenosine + Orthophosphate <=> Adenine + alpha-D-Ribose 1-phosphate (R01561, EC 2.4.2.1). Catalysed by purine-nucleoside phosphorylase: punA; purine-nucleoside phosphorylase: deoD; purine-nucleoside/S-methyl-5'-thioadenosine phosphorylase / adenosine deaminase: AMD1_2323.
* AMP <=> Adenine. AMP + Diphosphate <=> Adenine + 5-Phospho-alpha-D-ribose 1-diphosphate (R00190, EC 2.4.2.7). Catalysed by adenine phosphoribosyltransferase: apt (AMD1_2305).
* ATP <=> AMP. ATP + H2O <=> AMP + Diphosphate (R00087, EC 3.6.1.9). Catalysed by nucleoside triphosphate diphosphatase: mazG.
* ATP <=> 3',5'-Cyclic AMP. ATP <=> 3',5'-Cyclic AMP + Diphosphate (R00089, EC 4.6.1.1). Catalysed by adenylate cyclase: hilA.
* dATP <=> dADP. dATP + Pyruvate <=> dADP + Phosphoenolpyruvate (R01138, EC 2.7.1.40). Catalysed by pyruvate kinase: pyk.
* dADP <=> dAMP. ATP + dAMP <=> ADP + dADP (R01547, EC 2.7.4.3). Catalysed by adenylate kinase: AMD1_0408, adk.
* dAMP <=> Deoxyadenosine. dAMP + H2O <=> Deoxyadenosine + Orthophosphate (R02088, EC 3.1.3.5, 3.1.3.89). Catalysed by 5'/3'-nucleotidase: surE; 5'-nucleotidase: AMD1_4280; 5'-nucleotidase / UDP-sugar diphosphatase: AMD1_2031.
* Deoxyadenosine <=> Deoxyinosine. Deoxyadenosine + H2O <=> Deoxyinosine + Ammonia (R02556, EC 3.5.4.4). Catalysed by adenosine deaminase: AMD1_0135.
* Deoxyadenosine <=> Adenine. Deoxyadenosine + Orthophosphate <=> Adenine + 2-Deoxy-D-ribose 1-phosphate (R02557, EC 2.4.2.1). Catalysed by purine-nucleoside phosphorylase: punA; purine-nucleoside phosphorylase: deoD.
* Sulfite <=> Sulfate. Sulfite + Quinone + H2O <=> Sulfate + Hydroquinone (R11487, EC 1.8.5.6). Catalysed by sulfite dehydrogenase (quinone) subunit SoeA: AMD1_2960; sulfite dehydrogenase (quinone) subunit SoeB: AMD1_2961; sulfite dehydrogenase (quinone) subunit SoeC: AMD1_2962.
* Methanesulfonic acid <=> Sulfite. Methanesulfonic acid + Reduced FMN + Oxygen <=> FMN + Sulfite + H2O + Formaldehyde (R10206, EC 1.14.14.34, 1.14.14.5). Catalysed by FMN reductase: AMD1_PA0075; alkanesulfonate monooxygenase: ssuD (AMD1_2805).
* L-Methionine <=> Methanethiol. L-Methionine + H2O <=> Methanethiol + Ammonia + 2-Oxobutanoate (R00654, EC 4.4.1.11). Catalysed by methionine-gamma-lyase: AMD1_4010.
* Cob(II)yrinate a,c diamide <=> Cob(I)yrinate a,c diamide. 2 Cob(II)yrinate a,c diamide + Reduced FMN <=> 2 Cob(I)yrinate a,c diamide + FMN + 2 H+ (R05218, EC 1.16.8.-). Catalysed by cob(II)yrinic acid a,c-diamide reductase: rutF (AMD1_3859).
* Cob(I)yrinate a,c diamide <=> Adenosyl cobyrinate a,c diamide. Cob(I)yrinate a,c diamide + ATP <=> Adenosyl cobyrinate a,c diamide + Triphosphate (R05220, EC 2.5.1.17). Catalysed by cob(I)alamin adenosyltransferase: AMD1_1742; cob(I)alamin adenosyltransferase: cobO.
* 1-(5'-Phosphoribosyl)-5-amino-4-imidazolecarboxamide <=> 5-Amino-4-imidazolecarboxyamide. 1-(5'-Phosphoribosyl)-5-amino-4-imidazolecarboxamide + Diphosphate <=> 5-Amino-4-imidazolecarboxyamide + 5-Phospho-alpha-D-ribose 1-diphosphate (R04378, EC 2.4.2.7). Catalysed by adenine phosphoribosyltransferase: apt.
* Hypoxanthine <=> Adenine. Adenine + H2O <=> Hypoxanthine + Ammonia (R01244, EC 3.5.4.2). Catalysed by adenine deaminase: ade (AMD1_3817).
* Hypoxanthine <=> Deoxyinosine. Deoxyinosine + Orthophosphate <=> Hypoxanthine + 2-Deoxy-D-ribose 1-phosphate (R02748, EC 2.4.2.1). Catalysed by purine-nucleoside phosphorylase: punA; purine-nucleoside phosphorylase: deoD.
* IMP <=> Hypoxanthine. IMP + Diphosphate <=> Hypoxanthine + 5-Phospho-alpha-D-ribose 1-diphosphate (R01132, EC 2.4.2.8). Catalysed by hypoxanthine phosphoribosyltransferase: hprT.
* Dimethylallyl diphosphate <=> tRNA containing 6-isopentenyladenosine. Dimethylallyl diphosphate + tRNA adenine <=> Diphosphate + tRNA containing 6-isopentenyladenosine (R01122, EC 2.5.1.75). Catalysed by tRNA dimethylallyltransferase: miaA (AMD1_2765).
* 3-Methyl-2-oxobutanoic acid <=> L-Valine. L-Valine + H2O + NAD+ <=> 3-Methyl-2-oxobutanoic acid + Ammonia + NADH + H+ (R01434, EC 1.4.1.9). Catalysed by leucine dehydrogenase: ldh (AMD1_1092).
* 3-Methyl-2-oxobutanoic acid <=> [Dihydrolipoyllysine-residue (2-methylpropanoyl)transferase] S-(2-methylpropanoyl)dihydrolipoyllysine. 3-Methyl-2-oxobutanoic acid + Enzyme N6-(lipoyl)lysine <=> [Dihydrolipoyllysine-residue (2-methylpropanoyl)transferase] S-(2-methylpropanoyl)dihydrolipoyllysine + CO2 (R01701, EC 1.2.4.4). Catalysed by 2-oxoisovalerate dehydrogenase E1 component subunit alpha: bkdA; 2-oxoisovalerate dehydrogenase E1 component subunit beta: bkdA.
* 2-Oxobutanoate <=> 2-(alpha-Hydroxypropyl)thiamine diphosphate. 2-Oxobutanoate + Thiamin diphosphate <=> 2-(alpha-Hydroxypropyl)thiamine diphosphate + CO2 (R10996, EC 1.2.4.4). Catalysed by 2-oxoisovalerate dehydrogenase E1 component subunit alpha: bkdA; 2-oxoisovalerate dehydrogenase E1 component subunit beta: bkdA.
* 2-(alpha-Hydroxypropyl)thiamine diphosphate <=> Enzyme N6-(S-propyldihydrolipoyl)lysine. 2-(alpha-Hydroxypropyl)thiamine diphosphate + Enzyme N6-(lipoyl)lysine <=> Enzyme N6-(S-propyldihydrolipoyl)lysine + Thiamin diphosphate (R10997, EC 1.2.4.4). Catalysed by 2-oxoisovalerate dehydrogenase E1 component subunit alpha: bkdA; 2-oxoisovalerate dehydrogenase E1 component subunit beta: bkdA.
* (S)-3-Methyl-2-oxopentanoic acid <=> L-Isoleucine. L-Isoleucine + NAD+ + H2O <=> (S)-3-Methyl-2-oxopentanoic acid + Ammonia + NADH + H+ (R02196, EC 1.4.1.9). Catalysed by leucine dehydrogenase: ldh.
* (S)-3-Methyl-2-oxopentanoic acid <=> [Dihydrolipoyllysine-residue (2-methylpropanoyl)transferase] S-(2-methylbutanoyl)dihydrolipoyllysine. (S)-3-Methyl-2-oxopentanoic acid + Enzyme N6-(lipoyl)lysine <=> [Dihydrolipoyllysine-residue (2-methylpropanoyl)transferase] S-(2-methylbutanoyl)dihydrolipoyllysine + CO2 (R04225, EC 1.2.4.4). Catalysed by 2-oxoisovalerate dehydrogenase E1 component subunit alpha: bkdA; 2-oxoisovalerate dehydrogenase E1 component subunit beta: bkdA.
* (S)-2-Methylbutanoyl-CoA <=> [Dihydrolipoyllysine-residue (2-methylpropanoyl)transferase] S-(2-methylbutanoyl)dihydrolipoyllysine. (S)-2-Methylbutanoyl-CoA + Enzyme N6-(dihydrolipoyl)lysine <=> CoA + [Dihydrolipoyllysine-residue (2-methylpropanoyl)transferase] S-(2-methylbutanoyl)dihydrolipoyllysine (R03174, EC 2.3.1.168). Catalysed by 2-oxoisovalerate dehydrogenase E2 component (dihydrolipoyl transacylase): bkdB.
* alpha-D-Glucose <=> D-Fructose (R00878, EC 5.3.1.5). Catalysed by xylose isomerase: xylA (AMD1_1884).
* D-Fructose <=> D-Fructose 6-phosphate. ATP + D-Fructose <=> ADP + D-Fructose 6-phosphate (R00760, EC 2.7.1.4). Catalysed by fructokinase: frk (AMD1_4457).
* D-Fructose 1-phosphate <=> Glycerone phosphate. D-Fructose 1-phosphate <=> Glycerone phosphate + D-Glyceraldehyde (R02568, EC 4.1.2.13). Catalysed by fructose-bisphosphate aldolase, class I: AMD1_1516.
* D-Mannose <=> D-Mannose 6-phosphate. Protein N(pi)-phospho-L-histidine + D-Mannose <=> Protein histidine + D-Mannose 6-phosphate (R02630, EC 2.7.1.191). Catalysed by mannose PTS system EIIA component: AMD1_0794.
* alpha-D-Glucose <=> beta-D-Glucose (R01602, EC 5.1.3.3). Catalysed by aldose 1-epimerase: AMD1_2126, galM.
* beta-D-Glucose <=> beta-D-Glucose 6-phosphate. ATP + beta-D-Glucose <=> ADP + beta-D-Glucose 6-phosphate (R01600, EC 2.7.1.2). Catalysed by glucokinase: glk.
* CTP <=> CMP. CTP + H2O <=> CMP + Diphosphate (R00515, EC 3.6.1.9, 3.6.1.-). Catalysed by nucleoside triphosphate diphosphatase: mazG; nucleoside triphosphate pyrophosphatase: AMD1_0826, AMD1_4733.
* CMP <=> Cytidine. CMP + H2O <=> Cytidine + Orthophosphate (R00511, EC 3.1.3.5). Catalysed by 5'/3'-nucleotidase: surE; 5'-nucleotidase / UDP-sugar diphosphatase: AMD1_2031.
* Cytidine <=> Uridine. Cytidine + H2O <=> Uridine + Ammonia (R01878, EC 3.5.4.5). Catalysed by cytidine deaminase: cdd (AMD1_0142).
* Uracil <=> Cytosine. Cytosine + H2O <=> Uracil + Ammonia (R00974, EC 3.5.4.1). Catalysed by cytosine/creatinine deaminase: codAch (AMD1_1839), codA (AMD1_5063), AMD1_PA0212, codAch (AMD1_PA0319).
* Uracil <=> Pseudouridine 5'-phosphate. Uracil + D-Ribose 5-phosphate <=> Pseudouridine 5'-phosphate + H2O (R01055, EC 4.2.1.70). Catalysed by pseudouridylate synthase: psuG (AMD1_3878).
* CDP <=> CMP. ATP + CMP <=> ADP + CDP (R00512, EC 2.7.4.25). Catalysed by CMP/dCMP kinase: cmk (AMD1_0704).
* dCTP <=> dUTP. dCTP + H2O <=> dUTP + Ammonia (R02325, EC 3.5.4.13). Catalysed by dCTP deaminase: AMD1_4918.
* dUDP <=> dUMP. ATP + dUMP <=> ADP + dUDP (R02098, EC 2.7.4.9). Catalysed by dTMP kinase: tmk.
* D-Lysine <=> 6-Amino-2-oxohexanoate. D-Lysine + 2-Oxo acid <=> 6-Amino-2-oxohexanoate + D-Amino acid (R02851, EC 2.6.1.21). Catalysed by D-alanine transaminase: dat.
* L-Serine <=> D-Serine (R00589, EC 5.1.1.10). Catalysed by amino-acid racemase: ygeA.
* D-Serine <=> Pyruvate. D-Serine <=> Pyruvate + Ammonia (R00221, EC 4.3.1.18). Catalysed by D-serine dehydratase: dsdA (AMD1_1666).
* L-Serine <=> Dehydroalanine. L-Serine <=> Dehydroalanine + H2O (R00590, EC 4.3.1.17). Catalysed by L-serine dehydratase: sdaA.
* L-Serine <=> L-Cysteine. L-Serine + Hydrogen sulfide <=> L-Cysteine + H2O (R00891, EC 4.2.1.22). Catalysed by cystathionine beta-synthase: AMD1_0452.
* L-Serine <=> 5,10-Methylenetetrahydromethanopterin. L-Serine + 5,6,7,8-Tetrahydromethanopterin <=> 5,10-Methylenetetrahydromethanopterin + Glycine + H2O (R09099, EC 2.1.2.1). Catalysed by glycine hydroxymethyltransferase: glyA.
* D-Glycerate <=> 2-Hydroxy-3-oxopropanoate. D-Glycerate + NAD+ <=> 2-Hydroxy-3-oxopropanoate + NADH + H+ (R01745, EC 1.1.1.60). Catalysed by 2-hydroxy-3-oxopropionate reductase: glxR (AMD1_3560).
* D-Glycerate <=> 2-Hydroxy-3-oxopropanoate. D-Glycerate + NADP+ <=> 2-Hydroxy-3-oxopropanoate + NADPH + H+ (R01747, EC 1.1.1.60). Catalysed by 2-hydroxy-3-oxopropionate reductase: glxR.
* N-Acetyl-D-glucosamine <=> N-Acetyl-alpha-D-glucosamine 1-phosphate. N-Acetyl-D-glucosamine + ATP <=> N-Acetyl-alpha-D-glucosamine 1-phosphate + ADP (R08968, EC 2.7.1.162, 2.7.1.-). Catalysed by N-acetylmuramate 1-kinase: AMD1_0790.
* Chitobiose <=> N-Acetyl-D-glucosamine. Chitobiose + H2O <=> 2 N-Acetyl-D-glucosamine (R00022, EC 3.2.1.52). Catalysed by beta-N-acetylhexosaminidase: AMD1_3692.
* Uroporphyrinogen I <=> Coproporphyrinogen I. Uroporphyrinogen I <=> Coproporphyrinogen I + 4 CO2 (R04972, EC 4.1.1.37). Catalysed by uroporphyrinogen decarboxylase: hemE.
* Heme <=> Heme O. Heme + H2O + trans,trans-Farnesyl diphosphate <=> Heme O + Diphosphate (R07411, EC 2.5.1.141). Catalysed by heme o synthase: ctaB (AMD1_4526).
* Heme O <=> Heme A. Heme O + H2O + 2 Acceptor <=> Heme A + 2 Reduced acceptor (R07412, EC 1.17.99.9). Catalysed by heme a synthase: ctaA (AMD1_3943).
* Hydroxyproline <=> L-1-Pyrroline-3-hydroxy-5-carboxylate. Hydroxyproline + NAD+ <=> L-1-Pyrroline-3-hydroxy-5-carboxylate + NADH + H+ (R03291, EC 1.5.1.2). Catalysed by pyrroline-5-carboxylate reductase: proC.
* Hydroxyproline <=> L-1-Pyrroline-3-hydroxy-5-carboxylate. Hydroxyproline + NADP+ <=> L-1-Pyrroline-3-hydroxy-5-carboxylate + NADPH + H+ (R03293, EC 1.5.1.2). Catalysed by pyrroline-5-carboxylate reductase: proC.
* L-Proline <=> D-Proline (R01255, EC 5.1.1.4). Catalysed by proline racemase: lhpH (AMD1_1026).
* alpha-D-Ribose 1-phosphate <=> D-Ribose 5-phosphate (R01057, EC 5.4.2.2, 5.4.2.7). Catalysed by phosphoglucomutase: pgm; phosphopentomutase: deoB (AMD1_5157); phosphomannomutase / phosphoglucomutase: AMD1_4436.
* UMP <=> UTP. UTP + H2O <=> UMP + Diphosphate (R00662, EC 3.6.1.9, 3.6.1.-). Catalysed by nucleoside triphosphate diphosphatase: mazG; nucleoside triphosphate pyrophosphatase: AMD1_0826, AMD1_4733.
* UMP <=> Uridine. UMP + H2O <=> Uridine + Orthophosphate (R00963, EC 3.1.3.5). Catalysed by 5'/3'-nucleotidase: surE; 5'-nucleotidase / UDP-sugar diphosphatase: AMD1_2031.
* UMP <=> Uracil. UMP + Diphosphate <=> Uracil + 5-Phospho-alpha-D-ribose 1-diphosphate (R00966, EC 2.4.2.9). Catalysed by uracil phosphoribosyltransferase: upp (AMD1_0136).
* Thiamin diphosphate <=> Thiamin triphosphate. Thiamin diphosphate + ADP <=> Thiamin triphosphate + AMP (R11319, EC 2.7.4.3). Catalysed by adenylate kinase: AMD1_0408, adk.
* Inositol 1-phosphate <=> myo-Inositol. Inositol 1-phosphate + H2O <=> myo-Inositol + Orthophosphate (R01185, EC 3.1.3.25). Catalysed by myo-inositol-1(or 4)-monophosphatase: suhB, AMD1_1599, AMD1_4132.
* myo-Inositol <=> 2,4,6/3,5-Pentahydroxycyclohexanone. myo-Inositol + NAD+ <=> 2,4,6/3,5-Pentahydroxycyclohexanone + NADH + H+ (R01183, EC 1.1.1.18). Catalysed by myo-inositol 2-dehydrogenase / D-chiro-inositol 1-dehydrogenase: idhA (AMD1_2137).
* 2,4,6/3,5-Pentahydroxycyclohexanone <=> 3D-3,5/4-Trihydroxycyclohexane-1,2-dione. 2,4,6/3,5-Pentahydroxycyclohexanone <=> 3D-3,5/4-Trihydroxycyclohexane-1,2-dione + H2O (R02782, EC 4.2.1.44). Catalysed by inosose dehydratase: mocC (AMD1_2140).
* 3D-3,5/4-Trihydroxycyclohexane-1,2-dione <=> 5-Deoxy-D-glucuronate. 3D-3,5/4-Trihydroxycyclohexane-1,2-dione + H2O <=> 5-Deoxy-D-glucuronate (R08603, EC 3.7.1.22). Catalysed by 3D-(3,5/4)-trihydroxycyclohexane-1,2-dione acylhydrolase (decyclizing): iolD (AMD1_2139).
* 5-Deoxy-D-glucuronate <=> 2-Deoxy-5-keto-D-gluconic acid (R08503, EC 5.3.1.30). Catalysed by 5-deoxy-glucuronate isomerase: iolB (AMD1_2142).
* 5-Dehydro-L-gluconate <=> D-Tagaturonate (R11772, EC 5.1.-.-). Catalysed by 5-keto-L-gluconate epimerase: AMD1_2522.
* Menaquinone <=> Menaquinol. Menaquinone + H+ + NADH <=> Menaquinol + NAD+ (R02964, EC 1.6.5.2). Catalysed by NAD(P)H dehydrogenase (quinone): wrbA (AMD1_3829).
* 4-Hydroxybenzoate <=> 4-Hydroxybenzaldehyde. 4-Hydroxybenzaldehyde + NAD+ + H2O <=> 4-Hydroxybenzoate + NADH + H+ (R01293, EC 1.2.1.28). Catalysed by benzaldehyde dehydrogenase (NAD): xylC.
* 4-Hydroxybenzoate <=> 3,4-Dihydroxybenzoate. 4-Hydroxybenzoate + Oxygen + NADPH + H+ <=> 3,4-Dihydroxybenzoate + NADP+ + H2O (R01298, EC 1.14.13.2). Catalysed by p-hydroxybenzoate 3-monooxygenase: pobA (AMD1_0473).
* 2-Polyprenyl-6-methoxyphenol <=> 2-Polyprenyl-6-methoxy-1,4-benzoquinone. 2-Polyprenyl-6-methoxyphenol + Oxygen <=> 2-Polyprenyl-6-methoxy-1,4-benzoquinone + H2O (R08773, EC 1.14.13.-). Catalysed by 2-octaprenyl-6-methoxyphenol hydroxylase: AMD1_1097, AMD1_3414.
* 2-Polyprenyl-6-methoxy-1,4-benzoquinone <=> 2-Polyprenyl-3-methyl-6-methoxy-1,4-benzoquinone. 2-Polyprenyl-6-methoxy-1,4-benzoquinone + S-Adenosyl-L-methionine <=> 2-Polyprenyl-3-methyl-6-methoxy-1,4-benzoquinone + S-Adenosyl-L-homocysteine (R08774). Catalysed by demethylmenaquinone methyltransferase / 2-methoxy-6-polyprenyl-1,4-benzoquinol methylase: ubiE.
* Links Ubiquinol and Ubiquinone. 2 Ubiquinol + Oxygen + 4 H+ <=> 2 Ubiquinone + 2 H2O + 4 H+ (R11325, EC 7.1.1.7). Catalysed by cytochrome bd ubiquinol oxidase subunit I: cydA (AMD1_PA0193); cytochrome bd ubiquinol oxidase subunit II: cydB (AMD1_PA0192).
* meso-2,6-Diaminoheptanedioate <=> UDP-N-acetylmuramoyl-L-alanyl-gamma-D-glutamyl-meso-2,6-diaminopimelate. ATP + UDP-N-acetylmuramoyl-L-alanyl-D-glutamate + meso-2,6-Diaminoheptanedioate <=> ADP + Orthophosphate + UDP-N-acetylmuramoyl-L-alanyl-gamma-D-glutamyl-meso-2,6-diaminopimelate (R02788, EC 6.3.2.13). Catalysed by UDP-N-acetylmuramoyl-L-alanyl-D-glutamate--2,6-diaminopimelate ligase: murE (AMD1_2701).
* UDP-N-acetylmuramoyl-L-alanyl-gamma-D-glutamyl-meso-2,6-diaminopimelate <=> UDP-N-acetylmuramoyl-L-alanyl-D-glutamyl-6-carboxy-L-lysyl-D-alanyl-D-alanine. ATP + UDP-N-acetylmuramoyl-L-alanyl-gamma-D-glutamyl-meso-2,6-diaminopimelate + D-Alanyl-D-alanine <=> ADP + Orthophosphate + UDP-N-acetylmuramoyl-L-alanyl-D-glutamyl-6-carboxy-L-lysyl-D-alanyl-D-alanine (R04617, EC 6.3.2.10). Catalysed by UDP-N-acetylmuramoyl-tripeptide--D-alanyl-D-alanine ligase: murF (AMD1_2702).
* UDP-N-acetylmuramoyl-L-alanyl-D-glutamyl-6-carboxy-L-lysyl-D-alanyl-D-alanine <=> Undecaprenyl-diphospho-N-acetylmuramoyl-L-alanyl-D-glutamyl-meso-2,6-diaminopimeloyl-D-alanyl-D-alanine. UDP-N-acetylmuramoyl-L-alanyl-D-glutamyl-6-carboxy-L-lysyl-D-alanyl-D-alanine + di-trans,poly-cis-Undecaprenyl phosphate <=> UMP + Undecaprenyl-diphospho-N-acetylmuramoyl-L-alanyl-D-glutamyl-meso-2,6-diaminopimeloyl-D-alanyl-D-alanine (R05630, EC 2.7.8.13). Catalysed by phospho-N-acetylmuramoyl-pentapeptide-transferase: mraY (AMD1_2703).
* Undecaprenyl-diphospho-N-acetylmuramoyl-L-alanyl-D-glutamyl-meso-2,6-diaminopimeloyl-D-alanyl-D-alanine <=> Undecaprenyl-diphospho-N-acetylmuramoyl-(N-acetylglucosamine)-L-alanyl-D-glutamyl-meso-2,6-diaminopimeloyl-D-alanyl-D-alanine. Undecaprenyl-diphospho-N-acetylmuramoyl-L-alanyl-D-glutamyl-meso-2,6-diaminopimeloyl-D-alanyl-D-alanine + UDP-N-acetyl-alpha-D-glucosamine <=> Undecaprenyl-diphospho-N-acetylmuramoyl-(N-acetylglucosamine)-L-alanyl-D-glutamyl-meso-2,6-diaminopimeloyl-D-alanyl-D-alanine + UDP (R05032, EC 2.4.1.227). Catalysed by UDP-N-acetylglucosamine--N-acetylmuramyl-(pentapeptide) pyrophosphoryl-undecaprenol N-acetylglucosamine transferase: murG (AMD1_2706).
* UDP-glucose <=> D-Glucose 1-phosphate. UDP-glucose + H2O <=> UMP + D-Glucose 1-phosphate (R00287, EC 3.6.1.9). Catalysed by nucleoside triphosphate diphosphatase: mazG.
* Sucrose <=> D-Glucose + D-Fructose. Sucrose + H2O <=> D-Fructose + D-Glucose (R00801, EC 3.2.1.20). Catalysed by alpha-glucosidase: aglA (AMD1_0285), aglA (AMD1_4444).
* UDP-glucose <=> alpha,alpha'-Trehalose 6-phosphate. UDP-glucose + alpha-D-Glucose 6-phosphate <=> UDP + alpha,alpha'-Trehalose 6-phosphate (R02737, EC 2.4.1.15). Catalysed by trehalose 6-phosphate synthase: AMD1_4625.
* Cellulose <=> Cellodextrin. Cellulose + H2O <=> Cellulose + Cellodextrin (R11307, EC 3.2.1.4). Catalysed by endoglucanase: celC (AMD1_1393).
* Cellodextrin <=> Cellobiose (R11308, EC 3.2.1.4). Catalysed by endoglucanase: celC.
* D-Glucuronolactone <=> D-Glucarate. D-Glucuronolactone + NAD+ + 2 H2O <=> D-Glucarate + NADH + H+ (R02957, EC 1.2.1.3). Catalysed by aldehyde dehydrogenase (NAD+): aldA, dhaS, ald.
* 2,5-Dioxopentanoate <=> 2-Oxoglutarate. 2,5-Dioxopentanoate + NAD+ + H2O <=> 2-Oxoglutarate + NADH + H+ (R11768, EC 1.2.1.-). Catalysed by alpha-ketoglutaric semialdehyde dehydrogenase: gucD (AMD1_0567), aldHT (AMD1_PA0074).
* 3-Dehydro-L-gulonate <=> 3-Dehydro-L-gulonate 6-phosphate. 3-Dehydro-L-gulonate + ATP <=> 3-Dehydro-L-gulonate 6-phosphate + ADP (R07127, EC 2.7.1.53). Catalysed by L-xylulokinase: lyx (AMD1_3495).
* L-Xylulose <=> L-Xylulose 5-phosphate. ATP + L-Xylulose <=> ADP + L-Xylulose 5-phosphate (R01901, EC 2.7.1.53). Catalysed by L-xylulokinase: lyx.
* L-Arabinonate <=> 2-Dehydro-3-deoxy-L-arabinonate. L-Arabinonate <=> 2-Dehydro-3-deoxy-L-arabinonate + H2O (R02522, EC 4.2.1.25). Catalysed by L-arabonate dehydrase: araD (AMD1_4180).
